# Carbon fixation in photosynthetic organisms - Pseudomonas sp. DY-1
KEGG pathway psdy00710
Organism: Pseudomonas sp. DY-1 (Prokaryotes > Bacteria > other Gammaproteobacteria > Pseudomonas)
The steps and any description are KEGG's general ones. This genome's genes are matched to them by orthology.
Only part of this genome's gene assignments is listed here.
Class: Metabolism > Energy metabolism

Reactions:
* D-Ribose 5-phosphate <=> D-Ribulose 5-phosphate (R01056, EC 5.3.1.6). Catalysed by ribose 5-phosphate isomerase A: rpiA (D6Z43_18570).
